Cardiolipin Biosynthesis CL(16:0/16:1(9Z)/18:3(9Z,12Z,15Z)/20:3(8Z,11Z,14Z)) (SMP0083528, PW084546)

Organism: Caenorhabditis elegans
Category: Metabolite Pathway / Metabolic

Description:
Cardiolipin (CL) is an important component of the inner mitochondrial membrane where it constitutes about 20% of the total lipid composition. It is essential for the optimal function of numerous enzymes that are involved in mitochondrial energy metabolism (Wikipedia). Cardiolipin biosynthesis occurs mainly in the mitochondria, but there also exists an alternative synthesis route for CDP-diacylglycerol that takes place in the endoplasmic reticulum. This second route may supplement this pathway. All membrane-localized enzymes are coloured dark green in the image. First, dihydroxyacetone phosphate (or glycerone phosphate) from glycolysis is used by the cytosolic enzyme glycerol-3-phosphate dehydrogenase [NAD(+)] to synthesize sn-glycerol 3-phosphate. Second, the mitochondrial outer membrane enzyme glycerol-3-phosphate acyltransferase esterifies an acyl-group to the sn-1 position of sn-glycerol 3-phosphate to form 1-acyl-sn-glycerol 3-phosphate (lysophosphatidic acid or LPA). Third, the enzyme 1-acyl-sn-glycerol-3-phosphate acyltransferase converts LPA into phosphatidic acid (PA or 1,2-diacyl-sn-glycerol 3-phosphate) by esterifying an acyl-group to the sn-2 position of the glycerol backbone. PA is then transferred to the inner mitochondrial membrane to continue cardiolipin synthesis. Fourth, magnesium-dependent phosphatidate cytidylyltransferase catalyzes the conversion of PA into CDP-diacylglycerol. Fifth, CDP-diacylglycerol--glycerol-3-phosphate 3-phosphatidyltransferase synthesizes phosphatidylglycerophosphate (PGP). Sixth, phosphatidylglycerophosphatase and protein-tyrosine phosphatase dephosphorylates PGP to form phosphatidylglycerol (PG). Last, cardiolipin synthase catalyzes the synthesis of cardiolipin by transferring a phosphatidyl group from a second CDP-diacylglycerol to PG.

Proteins:
Probable glycerol-3-phosphate dehydrogenase 2 (gpdh-2, P34517); Probable cardiolipin synthase (CMP-forming) (crls-1, O01916); Uncharacterized protein (F13D11.3, Q19388); CDP-diacylglycerol--glycerol-3-phosphate 3-phosphatidyltransferase (pgs-1, Q9BL79); Phosphatidate cytidylyltransferase (cdgs-1, P53439); Putative 1-acyl-sn-glycerol-3-phosphate acyltransferase acl-1 (acl-1, Q93841); Probable glycerol-3-phosphate acyltransferase, mitochondrial (acl-6, Q22949)

Metabolites:
CDP-DG(16:0/16:1(9Z)); CDP-DG(18:3(9Z,12Z,15Z)/20:3(8Z,11Z,14Z)); CL(16:0/16:1(9Z)/18:3(9Z,12Z,15Z)/20:3(8Z,11Z,14Z)); Coenzyme A; Cytidine monophosphate; Cytidine triphosphate; Dihydroxyacetone phosphate; Glycerol 3-phosphate; Hydrogen Ion; LPA(16:0/0:0); NAD; NADH; PA(16:0/16:1(9Z)); PG(16:0/16:1(9Z)); PGP(16:0/16:1(9Z)); Palmitoleyl-CoA; Palmityl-CoA; Phosphate; Pyrophosphate; Water

Reactions and transport:
1. NADH + Dihydroxyacetone phosphate + Hydrogen Ion => NAD + Glycerol 3-phosphate; enzyme: Glycerol-3-phosphate dehydrogenase [NAD(+)], cytoplasmic (gpdh-2)
2. Palmityl-CoA + Glycerol 3-phosphate => Coenzyme A + LPA(16:0/0:0); enzyme: Probable glycerol-3-phosphate acyltransferase, mitochondrial (acl-6)
3. LPA(16:0/0:0) + Palmitoleyl-CoA => Coenzyme A + PA(16:0/16:1(9Z)); enzyme: Putative 1-acyl-sn-glycerol-3-phosphate acyltransferase acl-1 (acl-1)
4. Transport: PA(16:0/16:1(9Z)) [Mitochondrial Outer Membrane] => PA(16:0/16:1(9Z)) [Mitochondrial Inner Membrane]
5. Cytidine triphosphate + PA(16:0/16:1(9Z)) => CDP-DG(16:0/16:1(9Z)) + Pyrophosphate; enzyme: Phosphatidate cytidylyltransferase (cdgs-1); EC 2.7.7.41
6. CDP-DG(16:0/16:1(9Z)) + Glycerol 3-phosphate => PGP(16:0/16:1(9Z)) + Cytidine monophosphate; enzyme: CDP-diacylglycerol--glycerol-3-phosphate 3-phosphatidyltransferase (pgs-1); EC 2.7.8.5
7. PGP(16:0/16:1(9Z)) + Water => PG(16:0/16:1(9Z)) + Phosphate; enzyme: Uncharacterized protein (F13D11.3)
8. PG(16:0/16:1(9Z)) + CDP-DG(18:3(9Z,12Z,15Z)/20:3(8Z,11Z,14Z)) => Cytidine monophosphate + CL(16:0/16:1(9Z)/18:3(9Z,12Z,15Z)/20:3(8Z,11Z,14Z)); enzyme: Probable cardiolipin synthase (CMP-forming) (crls-1)

Linked pathways:
Glycolysis via Dihydroxyacetone phosphate

References:
PMID 22409430, PMID 28978773, PMID 26121959, PMID 7906398, PMID 9851916, PMID 24449268